A KEGG organism pathway
Organism: Mycolicibacterium smegmatis INHR2 (Prokaryotes > Bacteria > Actinomycetota > Mycolicibacterium)
Derived from the reference map by orthology, which does not show that the pathway is active here.

Reaction sequence 1
Step 1: beta-D-Glucose 6-phosphate => D-Glucono-1,5-lactone 6-phosphate. beta-D-Glucose 6-phosphate + NADP+ <=> D-Glucono-1,5-lactone 6-phosphate + NADPH + H+ (R02736, EC 1.1.1.363, 1.1.1.49). Catalysed by glucose-6-phosphate 1-dehydrogenase: LI98_01575, LI98_15435. Alternatively: beta-D-Glucose 6-phosphate + NAD+ <=> D-Glucono-1,5-lactone 6-phosphate + NADH + H+ (R10907, EC 1.1.1.363). Catalysed by glucose-6-phosphate 1-dehydrogenase: LI98_01575, LI98_15435.
Step 2: D-Glucono-1,5-lactone 6-phosphate => 6-Phospho-D-gluconate. D-Glucono-1,5-lactone 6-phosphate + H2O <=> 6-Phospho-D-gluconate (R02035, EC 3.1.1.31). Catalysed by 6-phosphogluconolactonase: LI98_15425.
Step 3: 6-Phospho-D-gluconate => D-Ribulose 5-phosphate. 6-Phospho-D-gluconate + NADP+ <=> D-Ribulose 5-phosphate + CO2 + NADPH + H+ (R01528, EC 1.1.1.44). Catalysed by 6-phosphogluconate dehydrogenase: LI98_00010, LI98_18070. Alternatively: 6-Phospho-D-gluconate + NAD+ <=> D-Ribulose 5-phosphate + CO2 + NADH + H+ (R10221, EC 1.1.1.343). Catalysed by 6-phosphogluconate dehydrogenase: LI98_00010, LI98_18070.
Step 4: D-Ribulose 5-phosphate <=> D-Xylulose 5-phosphate (R01529, EC 5.1.3.1). Catalysed by ribulose-phosphate 3-epimerase: LI98_15265.
Step 5: From the product of step 3: D-Ribulose 5-phosphate <=> D-Ribose 5-phosphate. D-Ribose 5-phosphate <=> D-Ribulose 5-phosphate (R01056, EC 5.3.1.6). Catalysed by ribose 5-phosphate isomerase B: LI98_16275, LI98_23170, LI98_33545.
Step 6: D-Ribose 5-phosphate + D-Xylulose 5-phosphate <=> Sedoheptulose 7-phosphate + D-Glyceraldehyde 3-phosphate. Sedoheptulose 7-phosphate + D-Glyceraldehyde 3-phosphate <=> D-Ribose 5-phosphate + D-Xylulose 5-phosphate (R01641, EC 2.2.1.1). Catalysed by transketolase: LI98_10785, LI98_10790, LI98_15445, LI98_21970.
Step 7: Sedoheptulose 7-phosphate + D-Glyceraldehyde 3-phosphate <=> D-Erythrose 4-phosphate + D-Fructose 6-phosphate (R08575, EC 2.2.1.2). Catalysed by transaldolase: LI98_15440, LI98_21865.
Step 8: D-Erythrose 4-phosphate + D-Xylulose 5-phosphate <=> D-Fructose 6-phosphate + D-Glyceraldehyde 3-phosphate. D-Fructose 6-phosphate + D-Glyceraldehyde 3-phosphate <=> D-Erythrose 4-phosphate + D-Xylulose 5-phosphate (R01067, EC 2.2.1.1). Catalysed by transketolase: LI98_10785, LI98_10790, LI98_15445, LI98_21970.
Step 9: D-Fructose 6-phosphate <=> alpha-D-Glucose 6-phosphate. alpha-D-Glucose 6-phosphate <=> D-Fructose 6-phosphate (R13199, EC 5.3.1.9). Catalysed by glucose-6-phosphate isomerase: LI98_27395.
Step 10: alpha-D-Glucose 6-phosphate <=> beta-D-Glucose 6-phosphate (R02739, EC 5.3.1.9). Catalysed by glucose-6-phosphate isomerase: LI98_27395.

Reaction sequence 2
Step 1: alpha-D-Glucose => alpha-D-Glucose 6-phosphate. ATP + alpha-D-Glucose <=> ADP + alpha-D-Glucose 6-phosphate (R01786, EC 2.7.1.2). Catalysed by glucokinase: LI98_06795. Alternatively: Polyphosphate + alpha-D-Glucose <=> Polyphosphate + alpha-D-Glucose 6-phosphate (R02189, EC 2.7.1.63). Catalysed by polyphosphate glucokinase: LI98_13730.
Step 2: alpha-D-Glucose 6-phosphate <=> D-Fructose 6-phosphate. Reaction R13199 (LI98_27395), as in step 9 of reaction sequence 1.
Step 3: D-Fructose 6-phosphate => D-Fructose 1,6-bisphosphate. ATP + D-Fructose 6-phosphate <=> ADP + D-Fructose 1,6-bisphosphate (R00756, EC 2.7.1.11). Catalysed by ATP-dependent phosphofructokinase / diphosphate-dependent phosphofructokinase: LI98_11770.
Step 4: D-Fructose 1,6-bisphosphate <=> Glycerone phosphate + D-Glyceraldehyde 3-phosphate (R01068, EC 4.1.2.13). Catalysed by fructose-bisphosphate aldolase, class I: LI98_17460; fructose-bisphosphate aldolase, class II: LI98_03735, LI98_06855.
Step 5: Glycerone phosphate <=> D-Glyceraldehyde 3-phosphate. D-Glyceraldehyde 3-phosphate <=> Glycerone phosphate (R01015, EC 5.3.1.1). Catalysed by triosephosphate isomerase (TIM): LI98_15365.
Step 6: D-Glyceraldehyde 3-phosphate <=> 3-Phospho-D-glyceroyl phosphate. D-Glyceraldehyde 3-phosphate + Orthophosphate + NAD+ <=> 3-Phospho-D-glyceroyl phosphate + NADH + H+ (R01061, EC 1.2.1.12). Catalysed by glyceraldehyde 3-phosphate dehydrogenase (phosphorylating): LI98_15355.
Step 7: 3-Phospho-D-glyceroyl phosphate <=> 3-Phospho-D-glycerate. ATP + 3-Phospho-D-glycerate <=> ADP + 3-Phospho-D-glyceroyl phosphate (R01512, EC 2.7.2.3). Catalysed by phosphoglycerate kinase: pgk (LI98_15360).
Step 8: 3-Phospho-D-glycerate <=> 2-Phospho-D-glycerate. 2-Phospho-D-glycerate <=> 3-Phospho-D-glycerate (R01518, EC 5.4.2.11). Catalysed by 2,3-bisphosphoglycerate-dependent phosphoglycerate mutase: gpmA (LI98_04640), LI98_31345.
Step 9: 2-Phospho-D-glycerate <=> Phosphoenolpyruvate. 2-Phospho-D-glycerate <=> Phosphoenolpyruvate + H2O (R00658, EC 4.2.1.11). Catalysed by enolase 1/2/3: LI98_26770.
Step 10: Phosphoenolpyruvate => Pyruvate. ATP + Pyruvate <=> ADP + Phosphoenolpyruvate (R00200, EC 2.7.1.40). Catalysed by pyruvate kinase: LI98_00775, LI98_16055.

Reaction sequence 3
Step 1: Acetyl-CoA + Oxaloacetate <=> Citrate. Citrate + CoA <=> Acetyl-CoA + H2O + Oxaloacetate (R00351, EC 2.3.3.1). Catalysed by citrate synthase: LI98_20040, LI98_28055, LI98_28075, LI98_32860.
Step 2: Citrate => Isocitrate. Citrate <=> cis-Aconitate + H2O (R01325, EC 4.2.1.3). Catalysed by aconitate hydratase: LI98_05535, acnA (LI98_15640). Then: Isocitrate <=> cis-Aconitate + H2O (R01900, EC 4.2.1.3). Catalysed by aconitate hydratase: LI98_05535, acnA. Alternatively: Citrate <=> Isocitrate (R01324, EC 4.2.1.3). Catalysed by aconitate hydratase: LI98_05535, acnA.
Step 3: Isocitrate => 2-Oxoglutarate. Isocitrate + NADP+ <=> Oxalosuccinate + NADPH + H+ (R01899, EC 1.1.1.42). Catalysed by isocitrate dehydrogenase: LI98_08265. Then: Oxalosuccinate <=> 2-Oxoglutarate + CO2 (R00268, EC 1.1.1.42). Catalysed by isocitrate dehydrogenase: LI98_08265. Alternatively: Isocitrate + NADP+ <=> 2-Oxoglutarate + CO2 + NADPH + H+ (R00267, EC 1.1.1.42). Catalysed by isocitrate dehydrogenase: LI98_08265.
Step 4: 2-Oxoglutarate + Enzyme N6-(lipoyl)lysine => [Dihydrolipoyllysine-residue succinyltransferase] S-succinyldihydrolipoyllysine. 2-Oxoglutarate + Thiamin diphosphate <=> 3-Carboxy-1-hydroxypropyl-ThPP + CO2 (R00621, EC 1.2.4.2). Catalysed by multifunctional 2-oxoglutarate metabolism enzyme: kgd (LI98_24980). Then: 3-Carboxy-1-hydroxypropyl-ThPP + Enzyme N6-(lipoyl)lysine <=> [Dihydrolipoyllysine-residue succinyltransferase] S-succinyldihydrolipoyllysine + Thiamin diphosphate (R03316, EC 1.2.4.2). Catalysed by multifunctional 2-oxoglutarate metabolism enzyme: kgd. Alternatively: 2-Oxoglutarate + Enzyme N6-(lipoyl)lysine <=> [Dihydrolipoyllysine-residue succinyltransferase] S-succinyldihydrolipoyllysine + CO2 (R01700, EC 1.2.4.2). Catalysed by multifunctional 2-oxoglutarate metabolism enzyme: kgd.
Step 5: [Dihydrolipoyllysine-residue succinyltransferase] S-succinyldihydrolipoyllysine => Succinyl-CoA + Enzyme N6-(dihydrolipoyl)lysine. Succinyl-CoA + Enzyme N6-(dihydrolipoyl)lysine <=> CoA + [Dihydrolipoyllysine-residue succinyltransferase] S-succinyldihydrolipoyllysine (R02570, EC 2.3.1.61). Catalysed by multifunctional 2-oxoglutarate metabolism enzyme: kgd.
Step 6: Enzyme N6-(dihydrolipoyl)lysine => Enzyme N6-(lipoyl)lysine. Enzyme N6-(dihydrolipoyl)lysine + NAD+ <=> Enzyme N6-(lipoyl)lysine + NADH + H+ (R07618, EC 1.8.1.4). Catalysed by dihydrolipoyl dehydrogenase: LI98_04490.
  Alternative to steps 4-5: 2-Oxoglutarate <=> Succinyl-CoA. 2 Reduced ferredoxin + Succinyl-CoA + CO2 + 2 H+ <=> 2 Oxidized ferredoxin + 2-Oxoglutarate + CoA (R01197, EC 1.2.7.11, 1.2.7.3). Catalysed by 2-oxoglutarate/2-oxoacid ferredoxin oxidoreductase subunit alpha: LI98_22990; 2-oxoglutarate/2-oxoacid ferredoxin oxidoreductase subunit beta: LI98_22985.
Step 7: Succinyl-CoA <=> Succinate. ATP + Succinate + CoA <=> ADP + Orthophosphate + Succinyl-CoA (R00405, EC 6.2.1.5). Catalysed by succinyl-CoA synthetase alpha subunit: LI98_27320; succinyl-CoA synthetase beta subunit: LI98_27325.
Step 8: Succinate <=> Fumarate. Quinone + Succinate <=> Hydroquinone + Fumarate (R02164, EC 1.3.5.1). Catalysed by succinate dehydrogenase flavoprotein subunit: sdhA (LI98_02080), LI98_08345, LI98_08455; succinate dehydrogenase iron-sulfur subunit: LI98_02075, LI98_08340; succinate dehydrogenase cytochrome b subunit: LI98_08355; succinate dehydrogenase membrane anchor subunit: LI98_08350.
Step 9: Fumarate <=> (S)-Malate. (S)-Malate <=> Fumarate + H2O (R01082, EC 4.2.1.2). Catalysed by fumarate hydratase, class I: LI98_14865; fumarate hydratase, class II: aspA (LI98_25925).
Step 10: (S)-Malate => Oxaloacetate. (S)-Malate + Quinone <=> Oxaloacetate + Hydroquinone (R00361, EC 1.1.5.4). Catalysed by malate dehydrogenase (quinone): LI98_13010.

Reaction sequence 4 (genes listed for only part of it)
Step 1: Oxaloacetate + Propanoyl-CoA <=> 2-Methylcitrate. Reaction R00931. No gene is listed for this step.
Step 2: 2-Methylcitrate => 2-Methyl-trans-aconitate. Reaction R11263. No gene is listed for this step.
Step 3: 2-Methyl-trans-aconitate => (Z)-But-2-ene-1,2,3-tricarboxylate. Reaction R11264. No gene is listed for this step.
  Alternative to steps 2-3: 2-Methylcitrate => (Z)-But-2-ene-1,2,3-tricarboxylate. 2-Methylcitrate <=> (Z)-But-2-ene-1,2,3-tricarboxylate + H2O (R04424, EC 4.2.1.79). Catalysed by 2-methylcitrate dehydratase: LI98_32850.
Step 4: (Z)-But-2-ene-1,2,3-tricarboxylate <=> (2S,3R)-3-Hydroxybutane-1,2,3-tricarboxylate. (2S,3R)-3-Hydroxybutane-1,2,3-tricarboxylate <=> (Z)-But-2-ene-1,2,3-tricarboxylate + H2O (R04425, EC 4.2.1.99). Catalysed by aconitate hydratase A / 2-methylisocitrate dehydratase: acnA.
Step 5: (2S,3R)-3-Hydroxybutane-1,2,3-tricarboxylate <=> Succinate. (2S,3R)-3-Hydroxybutane-1,2,3-tricarboxylate <=> Pyruvate + Succinate (R00409, EC 4.1.3.30). Catalysed by isocitrate/methylisocitrate lyase: LI98_04525, LI98_18425; methylisocitrate lyase: LI98_32855.
Step 6: Succinate <=> Fumarate. Reaction R02164 (sdhA, LI98_08345, LI98_08455, LI98_02075, LI98_08340, LI98_08355, LI98_08350), as in step 8 of reaction sequence 3.
Step 7: Fumarate <=> (S)-Malate. Reaction R01082 (LI98_14865, aspA), as in step 9 of reaction sequence 3.
Step 8: (S)-Malate => Oxaloacetate. Reaction R00361 (LI98_13010), as in step 10 of reaction sequence 3.

Reaction sequence 5
Step 1: beta-D-Glucose 6-phosphate => D-Glucono-1,5-lactone 6-phosphate. Reaction R02736 (LI98_01575, LI98_15435), as in step 1 of reaction sequence 1.
Step 2: D-Glucono-1,5-lactone 6-phosphate => 6-Phospho-D-gluconate. Reaction R02035 (LI98_15425), as in step 2 of reaction sequence 1.
Step 3: 6-Phospho-D-gluconate => 2-Dehydro-3-deoxy-6-phospho-D-gluconate. 6-Phospho-D-gluconate <=> 2-Dehydro-3-deoxy-6-phospho-D-gluconate + H2O (R02036, EC 4.2.1.12). Catalysed by phosphogluconate dehydratase: LI98_01570.
Step 4: 2-Dehydro-3-deoxy-6-phospho-D-gluconate <=> D-Glyceraldehyde 3-phosphate + Pyruvate (R05605, EC 4.1.2.14). Catalysed by 2-dehydro-3-deoxyphosphogluconate aldolase / (4S)-4-hydroxy-2-oxoglutarate aldolase: LI98_01565, LI98_18830.

Reaction sequence 6
Step 1: Glycine + Lipoylprotein <=> [Protein]-S8-aminomethyldihydrolipoyllysine + CO2 (R03425, EC 1.4.4.2). Catalysed by glycine cleavage system P protein (glycine dehydrogenase): LI98_18120.
Step 2: [Protein]-S8-aminomethyldihydrolipoyllysine + Tetrahydrofolate <=> Dihydrolipoylprotein + 5,10-Methylenetetrahydrofolate + Ammonia (R04125, EC 2.1.2.10). Catalysed by glycine cleavage system T protein (aminomethyltransferase): LI98_21215.
Step 3: Dihydrolipoylprotein => Lipoylprotein. Dihydrolipoylprotein + NAD+ <=> Lipoylprotein + NADH + H+ (R03815, EC 1.8.1.4). Catalysed by dihydrolipoyl dehydrogenase: LI98_04490.
Step 4: From the substrate of step 2: Glycine + Tetrahydrofolate => Ammonia + 5,10-Methylenetetrahydrofolate. Glycine + Tetrahydrofolate + NAD+ <=> 5,10-Methylenetetrahydrofolate + Ammonia + CO2 + NADH + H+ (R01221, EC 1.4.1.27). Catalysed by glycine cleavage system P protein (glycine dehydrogenase): LI98_18120; dihydrolipoyl dehydrogenase: LI98_04490; glycine cleavage system T protein (aminomethyltransferase): LI98_21215; glycine cleavage system H protein: LI98_18150.

Reaction sequence 7
Step 1: 3-Phospho-D-glycerate => 3-Phosphonooxypyruvate. 3-Phospho-D-glycerate + NAD+ <=> 3-Phosphonooxypyruvate + NADH + H+ (R01513, EC 1.1.1.95). Catalysed by D-3-phosphoglycerate dehydrogenase / 2-oxoglutarate reductase: LI98_11830.
Step 2: 3-Phosphonooxypyruvate => O-Phospho-L-serine. O-Phospho-L-serine + 2-Oxoglutarate <=> 3-Phosphonooxypyruvate + L-Glutamate (R04173, EC 2.6.1.52). Catalysed by phosphoserine aminotransferase: LI98_28115.
Step 3: O-Phospho-L-serine => L-Serine. O-Phospho-L-serine + H2O <=> L-Serine + Orthophosphate (R00582, EC 3.1.3.3). Catalysed by phosphoserine phosphatase: LI98_05170, LI98_11550.

Reaction sequence 8
Step 1: Propanoyl-CoA => (S)-Methylmalonyl-CoA. ATP + Propanoyl-CoA + HCO3- <=> ADP + Orthophosphate + (S)-Methylmalonyl-CoA (R01859, EC 6.4.1.3). Catalysed by acetyl-CoA/propionyl-CoA/long-chain acyl-CoA carboxylase, biotin carboxylase, biotin carboxyl carrier protein: LI98_09010; acetyl-CoA/propionyl-CoA carboxylase carboxyl transferase subunit: LI98_21465; propionyl-CoA/long-chain acyl-CoA carboxylase carboxyl transferase subunit: LI98_09040; acyl-CoA carboxylase epsilon subunit: LI98_09035.
Step 2: (S)-Methylmalonyl-CoA => (R)-Methylmalonyl-CoA. (R)-Methylmalonyl-CoA <=> (S)-Methylmalonyl-CoA (R02765, EC 5.1.99.1). Catalysed by methylmalonyl-CoA/ethylmalonyl-CoA epimerase: LI98_24345.
Step 3: (R)-Methylmalonyl-CoA <=> Succinyl-CoA (R00833, EC 5.4.99.2). Catalysed by methylmalonyl-CoA mutase: LI98_15715, LI98_15720; methylmalonyl-CoA mutase, N-terminal domain: LI98_24150; methylmalonyl-CoA mutase, C-terminal domain: LI98_24145.

Reaction sequence 9
Step 1: L-Serine => O-Acetyl-L-serine. L-Serine + Acetyl-CoA <=> O-Acetyl-L-serine + CoA (R00586, EC 2.3.1.30). Catalysed by serine O-acetyltransferase: LI98_29415.
Step 2: O-Acetyl-L-serine + Hydrogen sulfide => L-Cysteine. O-Acetyl-L-serine + Hydrogen sulfide <=> L-Cysteine + Acetate (R00897, EC 2.5.1.47). Catalysed by cysteine synthase: LI98_30680.

Reaction sequence 10
Step 1: Acetyl-CoA <=> Acetyl phosphate. Acetyl-CoA + Orthophosphate <=> CoA + Acetyl phosphate (R00230, EC 2.3.1.8). Catalysed by phosphate acetyltransferase: LI98_03890.
Step 2: Acetyl phosphate <=> Acetate. ATP + Acetate <=> ADP + Acetyl phosphate (R00315, EC 2.7.2.1). Catalysed by acetate kinase: LI98_03895.

Reaction sequence 11 (genes listed for only part of it)
Step 1: CO2 + D-Ribulose 1,5-bisphosphate => 3-Phospho-D-glycerate. Reaction R00024. No gene is listed for this step.
Step 2: 3-Phospho-D-glycerate <=> 3-Phospho-D-glyceroyl phosphate. Reaction R01512 (pgk), as in step 7 of reaction sequence 2.
Step 3: 3-Phospho-D-glyceroyl phosphate <=> D-Glyceraldehyde 3-phosphate. Reaction R01061 (LI98_15355), as in step 6 of reaction sequence 2.
Step 4: D-Glyceraldehyde 3-phosphate <=> Glycerone phosphate. Reaction R01015 (LI98_15365), as in step 5 of reaction sequence 2.
Step 5: D-Glyceraldehyde 3-phosphate + Glycerone phosphate <=> D-Fructose 1,6-bisphosphate. Reaction R01068 (LI98_17460, LI98_03735, LI98_06855), as in step 4 of reaction sequence 2.
Step 6: D-Fructose 1,6-bisphosphate => D-Fructose 6-phosphate. D-Fructose 1,6-bisphosphate + H2O <=> D-Fructose 6-phosphate + Orthophosphate (R00762, EC 3.1.3.11). Catalysed by fructose-1,6-bisphosphatase II: LI98_25920.
Step 7: D-Fructose 6-phosphate + D-Glyceraldehyde 3-phosphate <=> D-Erythrose 4-phosphate + D-Xylulose 5-phosphate. Reaction R01067 (LI98_10785, LI98_10790, LI98_15445, LI98_21970), as in step 8 of reaction sequence 1.
Step 8: D-Erythrose 4-phosphate + Glycerone phosphate => Sedoheptulose 1,7-bisphosphate. Sedoheptulose 1,7-bisphosphate <=> Glycerone phosphate + D-Erythrose 4-phosphate (R01829, EC 4.1.2.13). Catalysed by fructose-bisphosphate aldolase, class I: LI98_17460; fructose-bisphosphate aldolase, class II: LI98_03735, LI98_06855.
Step 9: From the product of step 7: D-Erythrose 4-phosphate + D-Fructose 6-phosphate <=> Sedoheptulose 7-phosphate + D-Glyceraldehyde 3-phosphate. Reaction R08575 (LI98_15440, LI98_21865), as in step 7 of reaction sequence 1.
Step 10: From the product of step 8: Sedoheptulose 1,7-bisphosphate => Sedoheptulose 7-phosphate. Reaction R01845. No gene is listed for this step.
Step 11: Sedoheptulose 7-phosphate + D-Glyceraldehyde 3-phosphate <=> D-Ribose 5-phosphate + D-Xylulose 5-phosphate. Reaction R01641 (LI98_10785, LI98_10790, LI98_15445, LI98_21970), as in step 6 of reaction sequence 1.
Step 12: D-Ribose 5-phosphate <=> D-Ribulose 5-phosphate. Reaction R01056 (LI98_16275, LI98_23170, LI98_33545), as in step 5 of reaction sequence 1.
Step 13: From the product of step 11: D-Xylulose 5-phosphate <=> D-Ribulose 5-phosphate. Reaction R01529 (LI98_15265), as in step 4 of reaction sequence 1.
Step 14: D-Ribulose 5-phosphate => D-Ribulose 1,5-bisphosphate. Reaction R01523. No gene is listed for this step.

Reaction sequence 12 (genes listed for only part of it)
Step 1: Acetyl-CoA <=> Pyruvate. 2 Reduced ferredoxin + Acetyl-CoA + CO2 + 2 H+ <=> 2 Oxidized ferredoxin + Pyruvate + CoA (R01196, EC 1.2.7.11). Catalysed by 2-oxoglutarate/2-oxoacid ferredoxin oxidoreductase subunit alpha: LI98_22990; 2-oxoglutarate/2-oxoacid ferredoxin oxidoreductase subunit beta: LI98_22985.
Step 2: Pyruvate => Phosphoenolpyruvate. Reaction R00199 or R00206. No gene is listed for this step.
Step 3: Phosphoenolpyruvate => Oxaloacetate. Orthophosphate + Oxaloacetate <=> H2O + Phosphoenolpyruvate + CO2 (R00345, EC 4.1.1.31). Catalysed by phosphoenolpyruvate carboxylase: LI98_15415.
  Alternative to steps 2-3: Pyruvate => Oxaloacetate. ATP + Pyruvate + HCO3- <=> ADP + Orthophosphate + Oxaloacetate (R00344, EC 6.4.1.1). Catalysed by pyruvate carboxylase: LI98_12000, LI98_32865.
Step 4: Oxaloacetate <=> (S)-Malate. Reaction R00342. No gene is listed for this step.
Step 5: (S)-Malate <=> Fumarate. Reaction R01082 (LI98_14865, aspA), as in step 9 of reaction sequence 3.
Step 6: Fumarate <=> Succinate. Reaction R02164 (sdhA, LI98_08345, LI98_08455, LI98_02075, LI98_08340, LI98_08355, LI98_08350), as in step 8 of reaction sequence 3.
Step 7: Succinate <=> Succinyl-CoA. Reaction R00405 (LI98_27320, LI98_27325), as in step 7 of reaction sequence 3.
Step 8: Succinyl-CoA <=> 2-Oxoglutarate. Reaction R01197 (LI98_22990, LI98_22985), as in the alternative to steps 4-5 of reaction sequence 3.
Step 9: 2-Oxoglutarate <=> Isocitrate. Reaction R00267 (LI98_08265), as in step 3 of reaction sequence 3.
Step 10: Isocitrate => cis-Aconitate. Reaction R01900 (LI98_05535, acnA), as in step 2 of reaction sequence 3.
Step 11: cis-Aconitate => Citrate. Reaction R01325 (LI98_05535, acnA), as in step 2 of reaction sequence 3.
Step 12: Citrate => (3S)-Citryl-CoA. Reaction R01322. No gene is listed for this step.
Step 13: (3S)-Citryl-CoA => Oxaloacetate + Acetyl-CoA. Reaction R00354. No gene is listed for this step.

Reaction sequence 13 (genes listed for only part of it)
Step 1: Acetyl-CoA + Oxaloacetate <=> Citrate. Reaction R00351 (LI98_20040, LI98_28055, LI98_28075, LI98_32860), as in step 1 of reaction sequence 3.
Step 2: Citrate => cis-Aconitate. Reaction R01325 (LI98_05535, acnA), as in step 2 of reaction sequence 3.
Step 3: cis-Aconitate => Isocitrate. Reaction R01900 (LI98_05535, acnA), as in step 2 of reaction sequence 3.
Step 4: Isocitrate => Glyoxylate. Isocitrate <=> Succinate + Glyoxylate (R00479, EC 4.1.3.1). Catalysed by isocitrate/methylisocitrate lyase: LI98_04525, LI98_18425.
Step 5: Acetyl-CoA + Glyoxylate <=> (S)-Malate. (S)-Malate + CoA <=> Acetyl-CoA + H2O + Glyoxylate (R00472, EC 2.3.3.9). Catalysed by malate synthase: LI98_18110.
Step 6: (S)-Malate <=> Oxaloacetate. Reaction R00342. No gene is listed for this step.

Further reactions
  Acetyl-CoA => Malonyl-CoA. ATP + Acetyl-CoA + HCO3- <=> ADP + Orthophosphate + Malonyl-CoA (R00742, EC 6.4.1.2). Catalysed by acetyl-CoA carboxylase biotin carboxyl carrier protein: LI98_09570; acetyl-CoA/propionyl-CoA/long-chain acyl-CoA carboxylase, biotin carboxylase, biotin carboxyl carrier protein: LI98_09010; acetyl-CoA/propionyl-CoA carboxylase carboxyl transferase subunit: LI98_21465.
  3-Hydroxypropionyl-CoA => Propenoyl-CoA. 3-Hydroxypropionyl-CoA <=> Propenoyl-CoA + H2O (R03045, EC 4.2.1.17). Catalysed by 3-hydroxyacyl-CoA dehydrogenase / enoyl-CoA hydratase / 3-hydroxybutyryl-CoA epimerase: LI98_28295.
  2-Methylfumaryl-CoA <=> 3-Methylfumaryl-CoA (R09283, EC 5.4.1.3). Catalysed by 2-methylfumaryl-CoA isomerase: LI98_12290.
  3-Methylfumaryl-CoA => (3S)-Citramalyl-CoA. 3-Methylfumaryl-CoA + H2O <=> (3S)-Citramalyl-CoA (R09282, EC 4.2.1.153). Catalysed by 3-methylfumaryl-CoA hydratase: LI98_09945.
  Crotonoyl-CoA <=> (S)-3-Hydroxybutanoyl-CoA. (S)-3-Hydroxybutanoyl-CoA <=> Crotonoyl-CoA + H2O (R03026, EC 4.2.1.150, 4.2.1.17). Catalysed by short-chain-enoyl-CoA hydratase: LI98_20440; 3-hydroxyacyl-CoA dehydrogenase / enoyl-CoA hydratase / 3-hydroxybutyryl-CoA epimerase: LI98_28295.
  (S)-3-Hydroxybutanoyl-CoA <=> Acetoacetyl-CoA. (S)-3-Hydroxybutanoyl-CoA + NAD+ <=> Acetoacetyl-CoA + NADH + H+ (R01975, EC 1.1.1.35). Catalysed by 3-hydroxyacyl-CoA dehydrogenase / enoyl-CoA hydratase / 3-hydroxybutyryl-CoA epimerase: LI98_28295.
  Acetoacetyl-CoA <=> Acetyl-CoA. 2 Acetyl-CoA <=> CoA + Acetoacetyl-CoA (R00238, EC 2.3.1.9). Catalysed by acetyl-CoA C-acetyltransferase: LI98_01865, LI98_09465, LI98_10995, LI98_11075, LI98_11135, LI98_17955, LI98_24340, LI98_26085, LI98_27305, LI98_27740, LI98_28300, LI98_29300, LI98_29655, LI98_29715.
  (R)-3-Hydroxybutanoyl-CoA <=> Crotonoyl-CoA. (R)-3-Hydroxybutanoyl-CoA <=> Crotonoyl-CoA + H2O (R03027, EC 4.2.1.55). Catalysed by 3-hydroxybutyryl-CoA dehydratase: LI98_20700.
  (2S)-Ethylmalonyl-CoA <=> (2R)-Ethylmalonyl-CoA (R09979, EC 5.1.99.1). Catalysed by methylmalonyl-CoA/ethylmalonyl-CoA epimerase: LI98_24345.
  Hydrogen peroxide => Oxygen. 2 Hydrogen peroxide <=> Oxygen + 2 H2O (R00009, EC 1.11.1.6). Catalysed by catalase: LI98_17355, LI98_18435, LI98_30825.
  Glycine => L-Serine. 5,10-Methylenetetrahydrofolate + Glycine + H2O <=> Tetrahydrofolate + L-Serine (R00945, EC 2.1.2.1). Catalysed by glycine hydroxymethyltransferase: LI98_25970.
  (S)-Malate <=> Pyruvate. (S)-Malate + NAD+ <=> Pyruvate + CO2 + NADH + H+ (R00214, EC 1.1.1.38). Catalysed by malate dehydrogenase (oxaloacetate-decarboxylating): LI98_25010.
  5,10-Methylenetetrahydromethanopterin => 5-Methyl-5,6,7,8-tetrahydromethanopterin. 5,10-Methylenetetrahydromethanopterin + Reduced coenzyme F420 <=> 5-Methyl-5,6,7,8-tetrahydromethanopterin + Coenzyme F420 (R04464, EC 1.5.98.2). Catalysed by 5,10-methylenetetrahydromethanopterin reductase: LI98_10475, LI98_12230, LI98_17150.
  Acetate => Acetyl-CoA. ATP + Acetate + CoA <=> AMP + Diphosphate + Acetyl-CoA (R00235, EC 6.2.1.1). Catalysed by acetyl-CoA synthetase: LI98_03560, LI98_19810, LI98_27950, LI98_30565.
  10-Formyltetrahydrofolate => 5,10-Methenyltetrahydrofolate. 5,10-Methenyltetrahydrofolate + H2O <=> 10-Formyltetrahydrofolate + H+ (R01655, EC 3.5.4.9). Catalysed by methylenetetrahydrofolate dehydrogenase (NADP+) / methenyltetrahydrofolate cyclohydrolase: LI98_08220.
  5,10-Methenyltetrahydrofolate => 5,10-Methylenetetrahydrofolate. 5,10-Methylenetetrahydrofolate + NADP+ <=> 5,10-Methenyltetrahydrofolate + NADPH (R01220, EC 1.5.1.5). Catalysed by methylenetetrahydrofolate dehydrogenase (NADP+) / methenyltetrahydrofolate cyclohydrolase: LI98_08220.
  Propanoyl-CoA => Propenoyl-CoA. Propanoyl-CoA + Oxygen <=> Propenoyl-CoA + Hydrogen peroxide (R12356, EC 1.3.3.6). Catalysed by acyl-CoA oxidase: LI98_22150.
  3-Oxopropanoate => Acetyl-CoA. 3-Oxopropanoate + CoA + NAD+ <=> Acetyl-CoA + CO2 + NADH + H+ (R00705, EC 1.2.1.18, 1.2.1.27). Catalysed by malonate-semialdehyde dehydrogenase (acetylating) / methylmalonate-semialdehyde dehydrogenase: LI98_07485, LI98_12190.
  3-Oxopropanoate => Acetyl-CoA. 3-Oxopropanoate + CoA + NADP+ <=> Acetyl-CoA + CO2 + NADPH + H+ (R00706, EC 1.2.1.18). Catalysed by malonate-semialdehyde dehydrogenase (acetylating) / methylmalonate-semialdehyde dehydrogenase: LI98_07485, LI98_12190.
  2-Dehydro-3-deoxy-D-gluconate => 2-Dehydro-3-deoxy-6-phospho-D-gluconate. ATP + 2-Dehydro-3-deoxy-D-gluconate <=> ADP + 2-Dehydro-3-deoxy-6-phospho-D-gluconate (R01541, EC 2.7.1.45). Catalysed by 2-dehydro-3-deoxygluconokinase: LI98_14480, LI98_18815.
  D-Ribose 5-phosphate <=> 5-Phospho-alpha-D-ribose 1-diphosphate. ATP + D-Ribose 5-phosphate <=> AMP + 5-Phospho-alpha-D-ribose 1-diphosphate (R01049, EC 2.7.6.1). Catalysed by ribose-phosphate pyrophosphokinase: LI98_26830.
  Pyruvate => Acetyl-CoA. Pyruvate + CoA + NAD+ <=> Acetyl-CoA + CO2 + NADH + H+ (R00209, EC 1.2.1.104). Catalysed by pyruvate dehydrogenase E1 component: LI98_21435; dihydrolipoyl dehydrogenase: LI98_04490; pyruvate dehydrogenase E2 component (dihydrolipoyllysine-residue acetyltransferase): LI98_21240.
  Butanoyl-CoA => Crotonoyl-CoA. Butanoyl-CoA + FAD <=> FADH2 + Crotonoyl-CoA (R01175, EC 1.3.3.6). Catalysed by acyl-CoA oxidase: LI98_22150.
  (S)-3-Hydroxybutanoyl-CoA <=> Acetoacetyl-CoA. (S)-3-Hydroxybutanoyl-CoA + NADP+ <=> Acetoacetyl-CoA + NADPH + H+ (R01976, EC 1.1.1.157). Catalysed by 3-hydroxybutyryl-CoA dehydrogenase: LI98_04530, LI98_20395, LI98_20420, LI98_20425, LI98_33565.
  2-Oxoglutarate => Succinyl-CoA. 2-Oxoglutarate + CoA + NAD+ <=> Succinyl-CoA + CO2 + NADH + H+ (R08549, EC 1.2.1.105). Catalysed by dihydrolipoyl dehydrogenase: LI98_04490; multifunctional 2-oxoglutarate metabolism enzyme: kgd.
  alpha-D-Glucose 6-phosphate <=> beta-D-Fructose 6-phosphate (R02740, EC 5.3.1.9). Catalysed by glucose-6-phosphate isomerase: LI98_27395.
  L-Serine => Ammonia + Pyruvate. L-Serine <=> Pyruvate + Ammonia (R00220, EC 4.3.1.17, 4.3.1.19). Catalysed by L-serine dehydratase: LI98_17125; threonine dehydratase: LI98_15835.
  Formate => CO2. Formate + NAD+ <=> H+ + CO2 + NADH (R00519, EC 1.17.1.9). Catalysed by formate dehydrogenase major subunit: LI98_00810, LI98_09215, LI98_09220; formate dehydrogenase iron-sulfur subunit: LI98_00805, LI98_09210; formate dehydrogenase subunit delta: LI98_00815; formate dehydrogenase subunit gamma: LI98_00800.
  D-Gluconic acid => 6-Phospho-D-gluconate. ATP + D-Gluconic acid <=> ADP + 6-Phospho-D-gluconate (R01737, EC 2.7.1.12). Catalysed by gluconokinase: LI98_02245.
  Formaldehyde => Formate. 2 Formaldehyde + H2O <=> Formate + Methanol (R00614, EC 1.2.98.1). Catalysed by formaldehyde dismutase / methanol dehydrogenase: LI98_30875.
  Formaldehyde => Formate. S-(Hydroxymethyl)glutathione + NAD+ <=> S-Formylglutathione + NADH + H+ (R06983, EC 1.1.1.284). Catalysed by S-(hydroxymethyl)glutathione dehydrogenase / alcohol dehydrogenase: LI98_01090, LI98_29020.
  Formamide => Formate + Ammonia. Formamide + H2O <=> Formate + Ammonia (R00524, EC 3.5.1.49). Catalysed by formamidase: LI98_02395, amiF (LI98_16945), LI98_21640, LI98_26385.
  D-Glucono-1,5-lactone => D-Gluconic acid. D-Glucono-1,5-lactone + H2O <=> D-Gluconic acid (R01519, EC 3.1.1.17). Catalysed by gluconolactonase: LI98_06345.

This pathway is Carbon metabolism - Mycolicibacterium smegmatis INHR2.
KEGG pathway msh01200
Class: Pathway map

Modules complete in this genome
  Serine biosynthesis, glycerate-3P => serine (M00020)
  Cysteine biosynthesis, serine => cysteine (M00021)
  Citrate cycle, first carbon oxidation, oxaloacetate => 2-oxoglutarate (M00010)
  Citrate cycle, second carbon oxidation, 2-oxoglutarate => oxaloacetate (M00011)
  Glycolysis, core module involving three-carbon compounds (M00002)
  Pentose phosphate pathway (Pentose phosphate cycle) (M00004)
  PRPP biosynthesis, ribose-5P => PRPP (M00005)
  Pentose phosphate pathway, oxidative phase, glucose-6P => ribulose-5P (M00006)
  Glycolysis (Embden-Meyerhof pathway), glucose => pyruvate (M00001)
  Pentose phosphate pathway, non-oxidative phase, fructose-6P => ribose-5P (M00007)
  Entner-Doudoroff pathway, glucose-6P => glyceraldehyde-3P + pyruvate (M00008)
  Citrate cycle (TCA cycle, Krebs cycle) (M00009)
  Propanoyl-CoA metabolism, propanoyl-CoA => succinyl-CoA (M00741)
  Glycine cleavage system (M00621)
  Phosphate acetyltransferase-acetate kinase pathway, acetyl-CoA => acetate (M00579)
  Pyruvate oxidation, pyruvate => acetyl-CoA (M00307)
  Methylcitrate cycle (M00982)
